One subsystem of 46503.2312 (emmamglass/PATHGENN), a genome-scale metabolic model of Parabacteroides merdae: 19 reactions and 37 genes.
The model file names no subsystems; reactions are grouped by the subsystem or pathway that their identifiers have in BiGG, VMH, KEGG or MetaCyc, so a group may be only a fragment of its pathway.
The model names genes by KEGG entries, such as pdi:BDI_2252. These are probably homologs, not this organism's own genes.

1. (S)-1-Pyrroline-5-Carboxylate:Nadp+ Oxidoreductase, EC 1.5.1.12
   1-Pyrroline-5-carboxylate + 2 H2O + NADP <-> NADPH + L-Glutamate + H+  (cytosol)
   Genes: pdi:BDI_2252 or cyp:PCC8801_0117

2. Glutamate-Ammonia Ligase, EC 6.3.1.2
   NH3 + L-Glutamate + ATP -> Phosphate + L-Glutamine + ADP + H+  (cytosol)
   Genes: pdi:BDI_3771 or pdi:BDI_3923 or parc:CI960_05100

3. Glucosamine--Fructose-6-Phosphate Aminotransferase (Isomerizing), EC 2.6.1.16
   L-Glutamine + D-fructose-6-phosphate <-> D-Glucosamine phosphate + L-Glutamate  (cytosol)
   Genes: dun:FDZ78_06225

4. GOGAT, EC 1.4.1.13
   NADP + 2 L-Glutamate <-> NADPH + 2-Oxoglutarate + L-Glutamine + H+  (cytosol)
   Genes: fva:FV113G1_09890 or parc:CI960_05125 or pdi:BDI_0326 or bcel:BcellWH2_04250 or pdi:BDI_3682 or cex:CSE_04160

5. Glutamate Dehydrogenase 2, EC 1.4.1.3, 1.4.1.4
   H2O + NADP + L-Glutamate <-> NADPH + NH3 + 2-Oxoglutarate + H+  (cytosol)
   Genes: fva:FV113G1_09890 or parc:CI960_05125 or pdi:BDI_0326 or mbj:KQ51_01037 or pdi:BDI_3804 or bcel:BcellWH2_04250 or pdi:BDI_3682 or cex:CSE_04160 or pdi:BDI_3809

6. 2-oxoglutarate-glutamate aminotransferase, EC 2.6.1.1
   2-Oxoglutarate + L-Aspartate <-> L-Glutamate + Oxaloacetate  (cytosol)
   Genes: pdi:BDI_3491 or pdi:BDI_2026 or acf:AciM339_0622

7. 1-Pyrroline-5-Carboxylate Dehydrogenase, EC 1.5.1.12
   2 H2O + NAD + 1-Pyrroline-5-carboxylate <-> NADH + L-Glutamate + H+  (cytosol)
   Genes: pdi:BDI_2252 or cyp:PCC8801_0117

8. GLUDC, EC 4.1.1.15
   L-Glutamate + H+ -> GABA + CO2  (cytosol)
   Genes: pdi:BDI_0821

9. 2-Oxosuccinamate amidohydrolase, EC 3.5.1.-, 3.5.1.3
   2-Oxosuccinamate + H2O <-> NH3 + Oxaloacetate  (cytosol)
   Genes: pdi:BDI_2001 or cck:Ccar_10110

10. 2-Oxoglutaramate amidohydrolase, EC 3.5.1.-, 3.5.1.111, 3.5.1.3
   2-Oxoglutaramate + H2O <-> NH3 + 2-Oxoglutarate  (cytosol)
   Genes: pdi:BDI_2001 or cck:Ccar_10110

11. GLUN, EC 3.5.1.2, 3.5.1.38, 6.3.5.4
   H2O + L-Glutamine -> NH3 + L-Glutamate  (cytosol)
   Genes: parc:CI960_06835 or haxi:HAALTHF_04080n or pdi:BDI_0580 or bfs:BF9343_0383 or pdi:BDI_3425

12. AS, EC 6.3.5.4
   H2O + ATP + L-Aspartate + L-Glutamine -> L-Asparagine + PPi + AMP + L-Glutamate + 2 H+  (cytosol)
   Genes: pdi:BDI_0324

13. ASNN, EC 3.5.1.1, 3.5.1.38
   H2O + L-Asparagine -> NH3 + L-Aspartate  (cytosol)
   Genes: parc:CI960_05775

14. L-ASPARTATE-OXIDASE-RXN, EC 1.4.3.16, 1.4.3.2
   H2O + O2 + L-Aspartate -> NH3 + H2O2 + Oxaloacetate  (cytosol)
   Genes: bsa:Bacsa_2424

15. L-Aspartate 4-Carboxy-Lyase (L-Alanine-Forming), EC 4.1.1.12
   L-Aspartate + H+ -> CO2 + L-Alanine  (cytosol)
   Genes: parc:CI960_09080

16. L-Alanine:NAD+ oxidoreductase (deaminating), EC 1.4.1.1
   L-Alanine + H2O + NAD <-> Pyruvate + NADH + NH3 + H+  (cytosol)
   Genes: parc:CI960_20270 or bhl:Bache_2595 or avc:NCTC10951_01568

17. ARGSS, EC 6.3.4.5
   Citrulline + ATP + L-Aspartate -> L-Argininosuccinate + PPi + AMP + 2 H+  (cytosol)
   Genes: pdi:BDI_0069 or bbg:BGIGA_320

18. 2-(Nomega-L-arginino)succinate arginine-lyase (fumarate-forming), EC 4.3.2.1
   L-Argininosuccinate <-> L-Arginine + Fumarate  (cytosol)
   Genes: pdi:BDI_3689

19. L-Aspartate:ammonia ligase (AMP-forming), EC 6.3.1.1, 6.3.5.4
   ATP + NH3 + L-Aspartate -> PPi + AMP + 2 H+ + L-Asparagine  (cytosol)
   Genes: pdi:BDI_3717

Subsystem: Alanine, aspartate and glutamate metabolism